One subsystem of Brevundimonas-naejangsanensis (paromita98/RECONSTRUCTION-OF-GENOME-SCALE-METABOLIC-MODEL), a genome-scale metabolic model of Brevundimonas naejangsanensis: 6 reactions.

1. Trehalose-6-phosphate phosphohydrolase, EC 3.1.3.12
   H2O + Trehalose 6-phosphate -> Phosphate + TRHL  (cytosol)

2. 6-O-mycolyl-trehalose-6-phosphatase, EC 3.1.3.12
   H2O + 6-O-mycolyl-trehalose-6-phosphate-c0 -> Phosphate + alpha,alpha'-Trehalose 6-mycolate  (cytosol)

3. 6-O-cis-methoxy-mycolyl-trehalose-6-phosphatase, EC 3.1.3.12
   H2O + 6-O-cis-methoxy-mycolyl-trehalose 6-phosphate -> Phosphate + trehalose-cis-methoxy-mono-mycolate  (cytosol)

4. 6-O-trans-methoxy-mycolyl-trehalose-6-phosphatase, EC 3.1.3.12
   H2O + 6-O-trans-methoxy-mycolyl-trehalose 6-phosphate -> Phosphate + trehalose-trans-methoxy-mono-mycolate  (cytosol)

5. 6-O-cis-keto-mycolyl-trehalose-6-phosphatase, EC 3.1.3.12
   H2O + 6-O-cis-keto-mycolyl-trehalose 6-phosphate -> Phosphate + trehalose-cis-keto-mono-mycolate  (cytosol)

6. 6-O-trans-keto-mycolyl-trehalose-6-phosphatase, EC 3.1.3.12
   H2O + 6-O-trans-keto-mycolyl-trehalose 6-phosphate -> Phosphate + trehalose-trans-keto-mono-mycolate  (cytosol)

Subsystem: trehalose biosynthesis II